Fatty acid activation (cytosolic) in Homo sapiens
Subsystem of Generic genome-scale metabolic model of Homo sapiens (QuantitativeBiology/ai-hackathon-humangem), a genome-scale metabolic model of Homo sapiens. It holds 67 reactions and 14 genes.

1. Butanoate:CoA ligase (AMP-forming), EC 6.2.1.2
   ATP + butyrate + CoA → AMP + butyryl-CoA + PPi  (cytosol)
   Genes: ACSM3 or ACSM2B or ACSM1 or ACSM5 or ACSM2A or ACSM4
   Rhea 46172; KEGG R01176; MetaNetX MNXR147173

2. medium-chain acyl-CoA ligase (valeric acid), EC 6.2.1.2
   ATP + CoA + valeric acid → AMP + pentanoyl-CoA + PPi  (cytosol)
   Genes: ACSM3 or ACSM2B or ACSM1 or ACSM5 or ACSM2A or ACSM4
   Rhea 46168; MetaNetX MNXR189494

3. medium-chain acyl-CoA ligase (hexanoic acid), EC 6.2.1.2
   ATP + CoA + hexanoic acid → AMP + hexanoyl-CoA + PPi  (cytosol)
   Genes: ACSM3 or ACSM2B or ACSM1 or ACSM5 or ACSM2A or ACSM4
   Rhea 43740; MetaNetX MNXR189291

4. medium-chain acyl-CoA ligase (heptylic acid), EC 6.2.1.2
   ATP + CoA + heptylic acid → AMP + heptanoyl-CoA + PPi  (cytosol)
   Genes: ACSM3 or ACSM2B or ACSM1 or ACSM5 or ACSM2A or ACSM4
   Rhea 44088; MetaNetX MNXR189488

5. medium-chain acyl-CoA ligase (octanoic acid), EC 6.2.1.2
   ATP + CoA + octanoic acid → AMP + octanoyl-CoA + PPi  (cytosol)
   Genes: ACSM3 or ACSM2B or ACSM1 or ACSM5 or ACSM2A or ACSM4
   Rhea 33631; MetaNetX MNXR191037

6. medium-chain acyl-CoA ligase (nonanoic acid), EC 6.2.1.2
   ATP + CoA + nonanoic acid → AMP + nonanoyl-CoA + PPi  (cytosol)
   Genes: ACSM3 or ACSM2B or ACSM1 or ACSM5 or ACSM2A or ACSM4
   Rhea 54952; MetaNetX MNXR131750

7. medium-chain acyl-CoA ligase (decanoic acid), EC 6.2.1.2
   ATP + CoA + decanoic acid → AMP + decanoyl-CoA + PPi  (cytosol)
   Genes: ACSM3 or ACSM2B or ACSM1 or ACSM5 or ACSM2A or ACSM4
   Rhea 33627; MetaNetX MNXR190996

8. medium-chain acyl-CoA ligase (undecylic acid), EC 6.2.1.2
   ATP + CoA + undecylic acid → AMP + PPi + undecanoyl-CoA  (cytosol)
   Genes: ACSM3 or ACSM2B or ACSM1 or ACSM5 or ACSM2A or ACSM4
   Rhea 44080; MetaNetX MNXR158252

9. long-chain-fatty-acid-CoA ligase (lauric acid), EC 6.2.1.3
   ATP + CoA + lauric acid → AMP + lauroyl-CoA + PPi  (cytosol)
   Genes: ACSL4 or ACSBG1 or ACSL3 or ACSBG2 or SLC27A2 or ACSL1 or ACSL6 or ACSL5
   Rhea 33623; MetaNetX MNXR191000

10. long-chain-fatty-acid-CoA ligase (tridecylic acid), EC 6.2.1.3
   ATP + CoA + tridecylic acid → AMP + PPi + tridecanoyl-CoA  (cytosol)
   Genes: ACSL4 or ACSBG1 or ACSL3 or ACSBG2 or SLC27A2 or ACSL1 or ACSL6 or ACSL5
   MetaNetX MNXR158254

11. long-chain-fatty-acid-CoA ligase (myristic acid), EC 6.2.1.3
   ATP + CoA + myristic acid → AMP + myristoyl-CoA + PPi  (cytosol)
   Genes: ACSL4 or ACSBG1 or ACSL3 or ACSBG2 or SLC27A2 or ACSL1 or ACSL6 or ACSL5
   Rhea 33619; MetaNetX MNXR191004

12. long-chain-fatty-acid-CoA ligase ((9E)-tetradecenoic acid), EC 6.2.1.3
   (9E)-tetradecenoic acid + ATP + CoA → (9E)-tetradecenoyl-CoA + AMP + PPi  (cytosol)
   Genes: ACSL4 or ACSBG1 or ACSL3 or ACSBG2 or SLC27A2 or ACSL1 or ACSL6 or ACSL5

13. long-chain-fatty-acid-CoA ligase ((7Z)-tetradecenoic acid), EC 6.2.1.3
   (7Z)-tetradecenoic acid + ATP + CoA → (7Z)-tetradecenoyl-CoA + AMP + PPi  (cytosol)
   Genes: ACSL4 or ACSBG1 or ACSL3 or ACSBG2 or SLC27A2 or ACSL1 or ACSL6 or ACSL5

14. long-chain-fatty-acid-CoA ligase (physeteric acid), EC 6.2.1.3
   ATP + CoA + physeteric acid → 5-tetradecenoyl-CoA + AMP + PPi  (cytosol)
   Genes: ACSL4 or ACSBG1 or ACSL3 or ACSBG2 or SLC27A2 or ACSL1 or ACSL6 or ACSL5
   MetaNetX MNXR158262

15. long-chain-fatty-acid-CoA ligase (pentadecylic acid), EC 6.2.1.3
   ATP + CoA + pentadecylic acid → AMP + pentadecanoyl-CoA + PPi  (cytosol)
   Genes: ACSL4 or ACSBG1 or ACSL3 or ACSBG2 or SLC27A2 or ACSL1 or ACSL6 or ACSL5
   MetaNetX MNXR168455

16. Palmitate:CoA ligase (AMP-forming), EC 6.2.1.3
   ATP + CoA + palmitate → AMP + palmitoyl-CoA + PPi  (cytosol)
   Genes: ACSL4 or ACSBG1 or ACSL3 or ACSBG2 or SLC27A2 or ACSL1 or ACSL6 or ACSL5
   Evidence: PMID 8584017, 10548543, 17379924, 17681178, 10548543
   Rhea 30751; KEGG R01280; MetaNetX MNXR191008

17. long-chain-fatty-acid-CoA ligase (palmitolate), EC 6.2.1.3
   ATP + CoA + palmitolate → AMP + palmitoleoyl-CoA + PPi  (cytosol)
   Genes: ACSL4 or ACSBG1 or ACSL3 or ACSBG2 or SLC27A2 or ACSL1 or ACSL6 or ACSL5
   Evidence: PMID 8584017, 9784915, 10479480
   Rhea 33647; MetaNetX MNXR191014

18. long-chain-fatty-acid-CoA ligase (7-palmitoleic acid), EC 6.2.1.3
   7-palmitoleic acid + ATP + CoA → 7-hexadecenoyl-CoA + AMP + PPi  (cytosol)
   Genes: ACSL4 or ACSBG1 or ACSL3 or ACSBG2 or SLC27A2 or ACSL1 or ACSL6 or ACSL5

19. long-chain-fatty-acid-CoA ligase (margaric acid), EC 6.2.1.3
   ATP + CoA + margaric acid → AMP + heptadecanoyl-CoA + PPi  (cytosol)
   Genes: ACSL4 or ACSBG1 or ACSL3 or ACSBG2 or SLC27A2 or ACSL1 or ACSL6 or ACSL5
   Rhea 44084; MetaNetX MNXR191016

20. long-chain-fatty-acid-CoA ligase ((10Z)-heptadecenoic acid), EC 6.2.1.3
   (10Z)-heptadecenoic acid + ATP + CoA → (10Z)-heptadecenoyl-CoA + AMP + PPi  (cytosol)
   Genes: ACSL4 or ACSBG1 or ACSL3 or ACSBG2 or SLC27A2 or ACSL1 or ACSL6 or ACSL5

21. long-chain-fatty-acid-CoA ligase (9-heptadecylenic acid), EC 6.2.1.3
   9-heptadecylenic acid + ATP + CoA → 9-heptadecenoyl-CoA + AMP + PPi  (cytosol)
   Genes: ACSL4 or ACSBG1 or ACSL3 or ACSBG2 or SLC27A2 or ACSL1 or ACSL6 or ACSL5

22. long-chain-fatty-acid-CoA ligase (stearate), EC 6.2.1.3
   ATP + CoA + stearate → AMP + PPi + stearoyl-CoA  (cytosol)
   Genes: ACSL4 or ACSBG1 or ACSL3 or SLC27A2 or ACSL1 or ACSL6 or ACSL5
   Evidence: PMID 8584017
   Rhea 33615; MetaNetX MNXR137208

23. long-chain-fatty-acid-CoA ligase ((13Z)-octadecenoic acid), EC 6.2.1.3
   (13Z)-octadecenoic acid + ATP + CoA → (13Z)-octadecenoyl-CoA + AMP + PPi  (cytosol)
   Genes: ACSL4 or ACSBG1 or ACSL3 or ACSBG2 or SLC27A2 or ACSL1 or ACSL6 or ACSL5

24. long-chain-fatty-acid-CoA ligase (cis-vaccenic acid), EC 6.2.1.3
   ATP + cis-vaccenic acid + CoA → AMP + cis-vaccenoyl-CoA + PPi  (cytosol)
   Genes: ACSL4 or ACSBG1 or ACSL3 or ACSBG2 or SLC27A2 or ACSL1 or ACSL6 or ACSL5

25. long-chain-fatty-acid-CoA ligase (oleate), EC 6.2.1.3
   ATP + CoA + oleate → AMP + oleoyl-CoA + PPi  (cytosol)
   Genes: ACSL4 or ACSBG1 or ACSL3 or ACSBG2 or SLC27A2 or ACSL1 or ACSL6 or ACSL5
   Evidence: PMID 8584017
   Rhea 33607; MetaNetX MNXR151340

26. long-chain-fatty-acid-CoA ligase (elaidate), EC 6.2.1.3
   ATP + CoA + elaidate → (9E)-octadecenoyl-CoA + AMP + PPi  (cytosol)
   Genes: ACSL4 or ACSBG1 or ACSL3 or ACSBG2 or SLC27A2 or ACSL1 or ACSL6 or ACSL5

27. long-chain-fatty-acid-CoA ligase ((7Z)-octadecenoic acid), EC 6.2.1.3
   (7Z)-octadecenoic acid + ATP + CoA → (13Z)-octadecenoyl-CoA + AMP + PPi  (cytosol)
   Genes: ACSL4 or ACSBG1 or ACSL3 or ACSBG2 or SLC27A2 or ACSL1 or ACSL6 or ACSL5

28. long-chain-fatty-acid-CoA ligase ((6Z,9Z)-octadecadienoic acid), EC 6.2.1.3
   (6Z,9Z)-octadecadienoic acid + ATP + CoA → (6Z,9Z)-octadecadienoyl-CoA + AMP + PPi  (cytosol)
   Genes: ACSL4 or ACSBG1 or ACSL3 or ACSBG2 or SLC27A2 or ACSL1 or ACSL6 or ACSL5

29. long-chain-fatty-acid-CoA ligase (nonadecylic acid), EC 6.2.1.3
   ATP + CoA + nonadecylic acid → AMP + nonadecanoyl-CoA + PPi  (cytosol)
   Genes: ACSL4 or ACSBG1 or ACSL3 or ACSBG2 or SLC27A2 or ACSL1 or ACSL6 or ACSL5
   Rhea 44092; MetaNetX MNXR190368

30. long-chain-fatty-acid-CoA ligase (eicosanoate), EC 6.2.1.3
   ATP + CoA + eicosanoate → AMP + eicosanoyl-CoA + PPi  (cytosol)
   Genes: ACSL4 or ACSBG1 or ACSL3 or ACSBG2 or SLC27A2 or ACSL1 or ACSL6 or ACSL5
   Rhea 46211, 46208; MetaNetX MNXR190233

31. long-chain-fatty-acid-CoA ligase ((13Z)-eicosenoic acid), EC 6.2.1.3
   (13Z)-eicosenoic acid + ATP + CoA → (13Z)-eicosenoyl-CoA + AMP + PPi  (cytosol)
   Genes: ACSL4 or ACSBG1 or ACSL3 or ACSBG2 or SLC27A2 or ACSL1 or ACSL6 or ACSL5
   MetaNetX MNXR158293

32. long-chain-fatty-acid-CoA ligase (cis-gondoic acid), EC 6.2.1.3
   ATP + cis-gondoic acid + CoA → (11Z)-eicosenoyl-CoA + AMP + PPi  (cytosol)
   Genes: ACSL4 or ACSBG1 or ACSL3 or ACSBG2 or SLC27A2 or ACSL1 or ACSL6 or ACSL5
   MetaNetX MNXR158296

33. long-chain-fatty-acid-CoA ligase (9-eicosenoic acid), EC 6.2.1.3
   9-eicosenoic acid + ATP + CoA → 9-eicosenoyl-CoA + AMP + PPi  (cytosol)
   Genes: ACSL4 or ACSBG1 or ACSL3 or ACSBG2 or SLC27A2 or ACSL1 or ACSL6 or ACSL5

34. long-chain-fatty-acid-CoA ligase (8,11-eicosadienoic acid), EC 6.2.1.3
   8,11-eicosadienoic acid + ATP + CoA → (8Z,11Z)-eicosadienoyl-CoA + AMP + PPi  (cytosol)
   Genes: ACSL4 or ACSBG1 or ACSL3 or ACSBG2 or SLC27A2 or ACSL1 or ACSL6 or ACSL5

35. long-chain-fatty-acid-CoA ligase (mead acid), EC 6.2.1.3
   ATP + CoA + mead acid → (5Z,8Z,11Z)-eicosatrienoyl-CoA + AMP + PPi  (cytosol)
   Genes: ACSL4 or ACSBG1 or ACSL3 or ACSBG2 or SLC27A2 or ACSL1 or ACSL6 or ACSL5

36. long-chain-fatty-acid-CoA ligase (heneicosanoic acid), EC 6.2.1.3
   ATP + CoA + heneicosanoic acid → AMP + heneicosanoyl-CoA + PPi  (cytosol)
   Genes: ACSL4 or ACSBG1 or ACSL3 or ACSBG2 or SLC27A2 or ACSL1 or ACSL6 or ACSL5
   MetaNetX MNXR158306

37. long-chain-fatty-acid-CoA ligase (behenic acid), EC 6.2.1.3
   ATP + behenic acid + CoA → AMP + docosanoyl-CoA + PPi  (cytosol)
   Genes: ACSL4 or ACSBG1 or ACSL3 or ACSBG2 or SLC27A2 or ACSL1 or ACSL6 or ACSL5
   Rhea 33635; MetaNetX MNXR166897

38. long-chain-fatty-acid-CoA ligase (cis-erucic acid), EC 6.2.1.3
   ATP + cis-erucic acid + CoA → (13Z)-docosenoyl-CoA + AMP + PPi  (cytosol)
   Genes: ACSL4 or ACSBG1 or ACSL3 or ACSBG2 or SLC27A2 or ACSL1 or ACSL6 or ACSL5
   MetaNetX MNXR155971

39. long-chain-fatty-acid-CoA ligase (cis-cetoleic acid), EC 6.2.1.3
   ATP + cis-cetoleic acid + CoA → (11Z)-docosenoyl-CoA + AMP + PPi  (cytosol)
   Genes: ACSL4 or ACSBG1 or ACSL3 or ACSBG2 or SLC27A2 or ACSL1 or ACSL6 or ACSL5
   MetaNetX MNXR158312

40. long-chain-fatty-acid-CoA ligase (tricosanoic acid), EC 6.2.1.3
   ATP + CoA + tricosanoic acid → AMP + PPi + tricosanoyl-CoA  (cytosol)
   Genes: ACSL4 or ACSBG1 or ACSL3 or ACSBG2 or SLC27A2 or ACSL1 or ACSL6 or ACSL5
   MetaNetX MNXR158315

41. long-chain-fatty-acid-CoA ligase (lignocerate), EC 6.2.1.3
   ATP + CoA + lignocerate → AMP + PPi + tetracosanoyl-CoA  (cytosol)
   Genes: ACSL4 or ACSBG1 or ACSL3 or ACSBG2 or SLC27A2 or ACSL1 or ACSL6 or ACSL5
   Rhea 33639; MetaNetX MNXR191031

42. long-chain-fatty-acid-CoA ligase (nervonic acid), EC 6.2.1.3
   ATP + CoA + nervonic acid → (15Z)-tetracosenoyl-CoA + AMP + PPi  (cytosol)
   Genes: ACSL4 or ACSBG1 or ACSL3 or ACSBG2 or SLC27A2 or ACSL1 or ACSL6 or ACSL5
   MetaNetX MNXR191033

43. long-chain-fatty-acid-CoA ligase (cerotic acid), EC 6.2.1.3
   ATP + cerotic acid + CoA → AMP + hexacosanoyl-CoA + PPi  (cytosol)
   Genes: ACSL4 or ACSBG1 or ACSL3 or ACSBG2 or SLC27A2 or ACSL1 or ACSL6 or ACSL5
   Rhea 43748; MetaNetX MNXR191035

44. long-chain-fatty-acid-CoA ligase (ximenic acid), EC 6.2.1.3
   ATP + CoA + ximenic acid → AMP + hexacosenoyl-CoA + PPi  (cytosol)
   Genes: ACSL4 or ACSBG1 or ACSL3 or ACSBG2 or SLC27A2 or ACSL1 or ACSL6 or ACSL5
   MetaNetX MNXR158319

45. long-chain-fatty-acid-CoA ligase (linolenate), EC 6.2.1.3
   ATP + CoA + linolenate → AMP + linolenoyl-CoA + PPi  (cytosol)
   Genes: ACSL4 or ACSBG1 or ACSL3 or ACSBG2 or SLC27A2 or ACSL1 or ACSL6 or ACSL5
   Rhea 44936; MetaNetX MNXR175545

46. long-chain-fatty-acid-CoA ligase (stearidonic acid), EC 6.2.1.3
   ATP + CoA + stearidonic acid → (6Z,9Z,12Z,15Z)-octadecatetraenoyl-CoA + AMP + PPi  (cytosol)
   Genes: ACSL4 or ACSBG1 or ACSL3 or ACSBG2 or SLC27A2 or ACSL1 or ACSL6 or ACSL5
   MetaNetX MNXR99179

47. long-chain-fatty-acid-CoA ligase (omega-3-arachidonic acid), EC 6.2.1.3
   ATP + CoA + omega-3-arachidonic acid → (8Z,11Z,14Z,17Z)-eicosatetraenoyl-CoA + AMP + PPi  (cytosol)
   Genes: ACSL4 or ACSBG1 or ACSL3 or ACSBG2 or SLC27A2 or ACSL1 or ACSL6 or ACSL5
   MetaNetX MNXR99184

48. long-chain-fatty-acid-CoA ligase (EPA), EC 6.2.1.3
   ATP + CoA + EPA → (5Z,8Z,11Z,14Z,17Z)-eicosapentaenoyl-CoA + AMP + PPi  (cytosol)
   Genes: ACSL4 or ACSBG1 or ACSL3 or ACSBG2 or SLC27A2 or ACSL1 or ACSL6 or ACSL5
   Evidence: PMID 10479480, 9784915, 10479480, 9784915
   Rhea 67848; MetaNetX MNXR191535

49. long-chain-fatty-acid-CoA ligase (DPA), EC 6.2.1.3
   ATP + CoA + DPA → (7Z,10Z,13Z,16Z,19Z)-docosapentaenoyl-CoA + AMP + PPi  (cytosol)
   Genes: ACSL4 or ACSBG1 or ACSL3 or ACSBG2 or SLC27A2 or ACSL1 or ACSL6 or ACSL5
   MetaNetX MNXR99189

50. long-chain-fatty-acid-CoA ligase ((9Z,12Z,15Z,18Z,21Z)-TPA), EC 6.2.1.3
   (9Z,12Z,15Z,18Z,21Z)-TPA + ATP + CoA → (9Z,12Z,15Z,18Z,21Z)-tetracosapentaenoyl-CoA + AMP + PPi  (cytosol)
   Genes: ACSL4 or ACSBG1 or ACSL3 or ACSBG2 or SLC27A2 or ACSL1 or ACSL6 or ACSL5
   MetaNetX MNXR99196

51. long-chain-fatty-acid-CoA ligase ((6Z,9Z,12Z,15Z,18Z,21Z)-THA), EC 6.2.1.3
   (6Z,9Z,12Z,15Z,18Z,21Z)-THA + ATP + CoA → (6Z,9Z,12Z,15Z,18Z,21Z)-tetracosahexaenoyl-CoA + AMP + PPi  (cytosol)
   Genes: ACSL4 or ACSBG1 or ACSL3 or ACSBG2 or SLC27A2 or ACSL1 or ACSL6 or ACSL5
   Evidence: PMID 9784915, 9784915

52. long-chain-fatty-acid-CoA ligase (DHA), EC 6.2.1.3
   ATP + CoA + DHA → (4Z,7Z,10Z,13Z,16Z,19Z)-docosahexaenoyl-CoA + AMP + PPi  (cytosol)
   Genes: ACSL4 or ACSBG1 or ACSL3 or ACSBG2 or SLC27A2 or ACSL1 or ACSL6 or ACSL5
   Rhea 44932; MetaNetX MNXR168587

53. long-chain-fatty-acid-CoA ligase ((11Z,14Z,17Z)-eicosatrienoic acid), EC 6.2.1.3
   (11Z,14Z,17Z)-eicosatrienoic acid + ATP + CoA → (11Z,14Z,17Z)-eicosatrienoyl-CoA + AMP + PPi  (cytosol)
   Genes: ACSL4 or ACSBG1 or ACSL3 or ACSBG2 or SLC27A2 or ACSL1 or ACSL6 or ACSL5
   MetaNetX MNXR158332

54. long-chain-fatty-acid-CoA ligase (13,16,19-docosatrienoic acid), EC 6.2.1.3
   13,16,19-docosatrienoic acid + ATP + CoA → 13,16,19-docosatrienoyl-CoA + AMP + PPi  (cytosol)
   Genes: ACSL4 or ACSBG1 or ACSL3 or ACSBG2 or SLC27A2 or ACSL1 or ACSL6 or ACSL5
   MetaNetX MNXR158334

55. long-chain-fatty-acid-CoA ligase (10,13,16,19-docosatetraenoic acid), EC 6.2.1.3
   10,13,16,19-docosatetraenoic acid + ATP + CoA → 10,13,16,19-docosatetraenoyl-CoA + AMP + PPi  (cytosol)
   Genes: ACSL4 or ACSBG1 or ACSL3 or ACSBG2 or SLC27A2 or ACSL1 or ACSL6 or ACSL5
   MetaNetX MNXR158337

56. long-chain-fatty-acid-CoA ligase (12,15,18,21-tetracosatetraenoic acid), EC 6.2.1.3
   12,15,18,21-tetracosatetraenoic acid + ATP + CoA → 12,15,18,21-tetracosatetraenoyl-CoA + AMP + PPi  (cytosol)
   Genes: ACSL4 or ACSBG1 or ACSL3 or ACSBG2 or SLC27A2 or ACSL1 or ACSL6 or ACSL5
   MetaNetX MNXR158340

57. long-chain-fatty-acid-CoA ligase (linoleate), EC 6.2.1.3
   ATP + CoA + linoleate → AMP + linoleoyl-CoA + PPi  (cytosol)
   Genes: ACSL4 or ACSBG1 or ACSL3 or ACSBG2 or SLC27A2 or ACSL1 or ACSL6 or ACSL5
   Evidence: PMID 8584017
   Rhea 33651; MetaNetX MNXR153482

58. long-chain-fatty-acid-CoA ligase (gamma-linolenate), EC 6.2.1.3
   ATP + CoA + gamma-linolenate → AMP + gamma-linolenoyl-CoA + PPi  (cytosol)
   Genes: ACSL4 or ACSBG1 or ACSL3 or ACSBG2 or SLC27A2 or ACSL1 or ACSL6 or ACSL5
   Evidence: PMID 8584017
   MetaNetX MNXR191020

59. long-chain-fatty-acid-CoA ligase (dihomo-gamma-linolenate), EC 6.2.1.3
   ATP + CoA + dihomo-gamma-linolenate → AMP + dihomo-gamma-linolenoyl-CoA + PPi  (cytosol)
   Genes: ACSL4 or ACSBG1 or ACSL3 or ACSBG2 or SLC27A2 or ACSL1 or ACSL6 or ACSL5
   MetaNetX MNXR99182

60. Arachidonate:CoA ligase (AMP-forming), EC 6.2.1.3
   arachidonate + ATP + CoA → AMP + arachidonoyl-CoA + PPi  (cytosol)
   Genes: ACSL4 or ACSBG1 or ACSL3 or ACSBG2 or SLC27A2 or ACSL1 or ACSL6 or ACSL5
   Evidence: PMID 8584017, 12525535, 11889465
   Rhea 19713; KEGG R01598; MetaNetX MNXR191026

61. long-chain-fatty-acid-CoA ligase (adrenic acid), EC 6.2.1.3
   adrenic acid + ATP + CoA → (7Z,10Z,13Z,16Z)-docosatetraenoyl-CoA + AMP + PPi  (cytosol)
   Genes: ACSL4 or ACSBG1 or ACSL3 or ACSBG2 or SLC27A2 or ACSL1 or ACSL6 or ACSL5
   MetaNetX MNXR99187

62. long-chain-fatty-acid-CoA ligase ((9Z,12Z,15Z,18Z)-TTA), EC 6.2.1.3
   (9Z,12Z,15Z,18Z)-TTA + ATP + CoA → (9Z,12Z,15Z,18Z)-tetracosatetraenoyl-CoA + AMP + PPi  (cytosol)
   Genes: ACSL4 or ACSBG1 or ACSL3 or ACSBG2 or SLC27A2 or ACSL1 or ACSL6 or ACSL5
   MetaNetX MNXR204725

63. long-chain-fatty-acid-CoA ligase ((6Z,9Z,12Z,15Z,18Z)-TPA), EC 6.2.1.3
   (6Z,9Z,12Z,15Z,18Z)-TPA + ATP + CoA → (6Z,9Z,12Z,15Z,18Z)-tetracosapentaenoyl-CoA + AMP + PPi  (cytosol)
   Genes: ACSL4 or ACSBG1 or ACSL3 or ACSBG2 or SLC27A2 or ACSL1 or ACSL6 or ACSL5
   Evidence: PMID 10479480, 9784915, 10479480, 9784915
   MetaNetX MNXR99195

64. long-chain-fatty-acid-CoA ligase ((4Z,7Z,10Z,13Z,16Z)-DPA), EC 6.2.1.3
   (4Z,7Z,10Z,13Z,16Z)-DPA + ATP + CoA → (4Z,7Z,10Z,13Z,16Z)-docosapentaenoyl-CoA + AMP + PPi  (cytosol)
   Genes: ACSL4 or ACSBG1 or ACSL3 or ACSBG2 or SLC27A2 or ACSL1 or ACSL6 or ACSL5
   MetaNetX MNXR99188

65. long-chain-fatty-acid-CoA ligase ((11Z,14Z)-eicosadienoic acid), EC 6.2.1.3
   (11Z,14Z)-eicosadienoic acid + ATP + CoA → (11Z,14Z)-eicosadienoyl-CoA + AMP + PPi  (cytosol)
   Genes: ACSL4 or ACSBG1 or ACSL3 or ACSBG2 or SLC27A2 or ACSL1 or ACSL6 or ACSL5
   MetaNetX MNXR158350

66. long-chain-fatty-acid-CoA ligase ((13Z,16Z)-docosadienoic acid), EC 6.2.1.3
   (13Z,16Z)-docosadienoic acid + ATP + CoA → (13Z,16Z)-docosadienoyl-CoA + AMP + PPi  (cytosol)
   Genes: ACSL4 or ACSBG1 or ACSL3 or ACSBG2 or SLC27A2 or ACSL1 or ACSL6 or ACSL5
   MetaNetX MNXR158351

67. long-chain-fatty-acid-CoA ligase (10,13,16-docosatriynoic acid), EC 6.2.1.3
   (10Z,13Z,16Z)-docosatrienoic acid + ATP + CoA → 10,13,16-docosatrienoyl-CoA + AMP + PPi  (cytosol)
   Genes: ACSL4 or ACSBG1 or ACSL3 or ACSBG2 or SLC27A2 or ACSL1 or ACSL6 or ACSL5